Pathway: Carotenoid biosynthesis - Mycobacterium tuberculosis CDC1551
KEGG pathway mtc00906
Organism: Mycobacterium tuberculosis CDC1551 (Prokaryotes > Bacteria > Actinomycetota > Mycobacterium)
Derived from the reference map by orthology, which does not show that the pathway is active here.
Class: Metabolism > Metabolism of terpenoids and polyketides

Reactions:
  Geranylgeranyl diphosphate => Prephytoene diphosphate. 2 Geranylgeranyl diphosphate <=> Diphosphate + Prephytoene diphosphate (R02065, EC 2.5.1.32). Catalysed by 15-cis-phytoene synthase: crtB (MT3505).
  Prephytoene diphosphate => 15-cis-Phytoene. Prephytoene diphosphate <=> Diphosphate + 15-cis-Phytoene (R04218, EC 2.5.1.32). Catalysed by 15-cis-phytoene synthase: crtB.
  Prephytoene diphosphate => 15-cis-Phytoene. Prephytoene diphosphate <=> all-trans-Phytoene + Diphosphate (R07270, EC 2.5.1.32). Catalysed by 15-cis-phytoene synthase: crtB.
